Pathway: Bacterial chemotaxis - Sphingobium sp. SYK-6
KEGG pathway ssy02030
Organism: Sphingobium sp. SYK-6 (Prokaryotes > Bacteria > Alphaproteobacteria > Sphingobium)
Derived from the reference map by orthology, which does not show that the pathway is active here.
Class: Cellular Processes > Cell motility

Interactions and regulation (reference wiring, genes placed by orthology)
* cheA activates cheY/SLG_30830 [cheY] and cheB by phosphorylation.
* cheB activates and inhibits SLG_04790 [mcp]/SLG_13980 [mcp] by demethylation.
* SLG_04790 [mcp]/SLG_13980 [mcp] activates the complex of SLG_13970 [cheW] + cheA.
* cheY/SLG_30830 [cheY] acts indirectly on the complex of fliN + fliM + fliG.
* cheY/SLG_30830 [cheY] dissociates from SLG_13910 [cheC].
* The complex of fliN + fliM + fliG acts indirectly on the complex of motA + motB.
* cheR activates and inhibits SLG_04790 [mcp]/SLG_13980 [mcp] by methylation.
* fliN inhibits cheY/SLG_30830 [cheY] by dephosphorylation.

Genes
* cheR (SLG_03970): chemotaxis protein methyltransferase [K00575; EC 2.1.1.80]
* cheR (SLG_11050): chemotaxis protein methyltransferase [K00575; EC 2.1.1.80]
* cheR (SLG_13950): chemotaxis protein methyltransferase [K00575; EC 2.1.1.80]
* fliG (SLG_02920): flagellar motor switch protein FliG [K02410]
* fliM (SLG_02860): flagellar motor switch protein FliM [K02416]
* fliN (SLG_02850): flagellar motor switch protein FliN [K02417]
* motA (SLG_13080): chemotaxis protein MotA [K02556]
* motA (SLG_13200): chemotaxis protein MotA [K02556]
* motB (SLG_13210): chemotaxis protein MotB [K02557]
* SLG_04790: putative methyl-accepting chemotaxis protein [K03406]
* SLG_13980: putative methyl-accepting chemotaxis protein [K03406]
* cheA (SLG_04010): chemotaxis protein CheA [K03407; EC 2.7.13.3]
* cheA (SLG_13940): chemotaxis protein CheA [K03407; EC 2.7.13.3]
* SLG_13970: putative chemotaxis protein [K03408]
* SLG_13910: chemotaxis protein CheC [K03410]
* cheB (SLG_03980): chemotaxis response regulator protein-glutamate methylesterase [K03412; EC 3.1.1.61, 3.5.1.44]
* cheB (SLG_13960): chemotaxis response regulator protein-glutamate methylesterase [K03412; EC 3.1.1.61, 3.5.1.44]
* cheY (SLG_03990): two-component system, chemotaxis family, chemotaxis protein CheY [K03413]
* SLG_30830: two-component system, chemotaxis family, chemotaxis protein CheY [K03413]
